Peptidoglycan biosynthesis in Gemmatimonas aurantiaca T-27
Subsystem of KBase model GCF_000010305.1, a genome-scale metabolic model of Gemmatimonas aurantiaca T-27. It holds 7 reactions and 4 genes.
The model file names no subsystems; reactions are grouped by the subsystem or pathway that their identifiers have in BiGG, VMH, KEGG or MetaCyc, so a group may be only a fragment of its pathway.

reaction | equation | compartment | EC | gene rule | PMID
rxn03901_c0: Undecaprenyl-diphosphate phosphohydrolase | H2O + Bactoprenyl diphosphate => Phosphate + 2 H+ + Undecaprenylphosphate | cytosol | 3.6.1.27 | GAU_RS07850 | -
rxn03903_c0: UDPMurAc(oyl-L-Ala-D-gamma-Glu-L-Lys-D-Ala-D-Ala):undecaprenyl-phosphate phospho-N-acetylmuramoyl-pentapeptide-transferase | Undecaprenylphosphate + UDPMurAc(oyl-L-Ala-D-gamma-Glu-L-Lys-D-Ala-D-Ala) <=> UMP + MurAc(oyl-L-Ala-D-gamma-Glu-L-Lys-D-Ala-D-Ala)-diphospho- undecaprenol | cytosol | 2.7.8.13 | GAU_RS07280 | -
rxn03904_c0: UDP-N-acetylmuramoyl-L-alanyl-gamma-D-glutamyl-meso-2,6-diaminopimeloyl-D-alanyl-D-alanine:undecaprenyl-phosphate phospho-N-acetylmuramoyl-pentapeptide-transferase | Undecaprenylphosphate + UDP-N-acetylmuramoyl-L-alanyl-D-glutamyl-6-carboxy-L-lysyl-D-alanyl- D-alanine <=> UMP + Undecaprenyl-diphospho-N-acetylmuramoyl-L-alanyl-D-glutamyl-meso-2-6-diaminopimeloyl-D-alanyl-D-alanine | cytosol | 2.7.8.13 | GAU_RS07280 | -
rxn03408_c0: UDP-N-acetyl-D-glucosamine:undecaprenyl-diphospho-N-acetylmuramoyl-L-alanyl-gamma-D-glutamyl-meso-2,6-diaminopimeloyl-D-alanyl-D-alanine 4-beta-N-acetylglucosaminlytransferase | UDP-N-acetylglucosamine + Undecaprenyl-diphospho-N-acetylmuramoyl-L-alanyl-D-glutamyl-meso-2-6-diaminopimeloyl-D-alanyl-D-alanine <=> UDP + Undecaprenyl-diphospho-N-acetylmuramoyl--N-acetylglucosamine-L-ala-D-glu-meso-2-6-diaminopimeloyl-D-ala-D-ala | cytosol | 2.4.1.227 | GAU_RS07295 | -
rxn03409_c0: Undecaprenyl-diphospho-N-acetylmuramoyl-(N-acetylglucosamine)- | ATP + NH3 + Undecaprenyl-diphospho-N-acetylmuramoyl--N-acetylglucosamine-L-ala-D-glu-meso-2-6-diaminopimeloyl-D-ala-D-ala => ADP + Phosphate + H+ + Undecaprenyl-diphospho-N-acetylmuramoyl-(N-acetylglucosamine)-L-alanyl-D-glutaminyl-meso-2,6-diaminopimeloyl-D-alanyl-D-alanine | cytosol | 6.3.1.2 | GAU_RS01035 | -
rxn03933_c0: UDP-N-acetyl-D-glucosamine:N-acetyl-alpha-D-muramyl(oyl-L-Ala-gamma-D-Glu-L-Lys-D-Ala-D-Ala)-diphosphoundecaprenol 4-beta-N-acetylglucosaminlytransferase | UDP-N-acetylglucosamine + MurAc(oyl-L-Ala-D-gamma-Glu-L-Lys-D-Ala-D-Ala)-diphospho- undecaprenol <=> UDP + Undecaprenyl-diphospho-N-acetylmuramoyl-(N-acetylglucosamine)-L-alanyl-gamma-D-glutamyl-L-lysyl-D-alanyl-D-alanine | cytosol | 2.4.1.227 | GAU_RS07295 | -
rxn03407_c0: Undecaprenyl-diphospho-N-acetylmuramoyl-(N-acetylglucosamine)-L-alanyl-gamma-D-glutamyl-L-lysyl-D-alanyl-D-alanine:ammonia ligase (ADP-forming) | ATP + NH3 + Undecaprenyl-diphospho-N-acetylmuramoyl-(N-acetylglucosamine)-L-alanyl-gamma-D-glutamyl-L-lysyl-D-alanyl-D-alanine => ADP + Phosphate + H+ + Undecaprenyl-diphospho-N-acetylmuramoyl-(N-acetylglucosamine)-L-alanyl-D-isoglutaminyl-L-lysyl-D-alanyl-D-alanine | cytosol | 6.3.5.- | GAU_RS01035 | -

Genes: GAU_RS07295, GAU_RS07280, GAU_RS01035, GAU_RS07850